AGORA2 Escherichia coli STEC C165 02: Inositol phosphate metabolism
Organism: Escherichia coli STEC C165 02
3 reactions and 1 gene.

reaction | equation | compartment | EC | gene rule | PMID
MI1PP: Myo-Inositol 1-Phosphatase | H2O + 1D-myo-inositol 1-phosphate(2-) -> myo-inositol + phosphate | cytosol | 3.1.3.25 | BD21_RS16530 | -
MI3PP: Myo-Inositol 3-Phosphatase | H2O + 1D-myo-inositol 3-phosphate(2-) -> myo-inositol + phosphate | cytosol | 3.1.3.25 | BD21_RS16530 | -
MI4PP: Myo-Inositol 4-Phosphatase | H2O + 1D-myo-inositol 4-phosphate(2-) -> myo-inositol + phosphate | cytosol | 3.1.3.25 | BD21_RS16530 | -